One subsystem of mitoMAP (james-os/Metabolic-pipeline), a genome-scale metabolic model of Mus musculus: 6 reactions and 12 genes.

- 2-Oxoglutarate + L-Tyrosine <=> 3-(4-Hydroxyphenyl)pyruvate + L-Glutamate in the cytosol. TYRTA L-Tyrosine + 2-Oxoglutarate --> 3-(4-Hydroxyphenyl)pyruvate + L-Glutamate (EC 2.6.1.1, 2.6.1.5, 2.6.1.57), encoded by Got1 or ENSG00000120053.
- 3-(4-Hydroxyphenyl)pyruvate + Oxygen => CO2 + Homogentisate in the cytosol. 34HPPOR 3-(4-Hydroxyphenyl)pyruvate + Oxygen --> Homogentisate + CO2 (EC 1.13.11.27), encoded by Hpd or ENSG00000158104.
- Homogentisate + Oxygen => 4-Maleylacetoacetate + H in the cytosol. HGNTOR Homogentisate + Oxygen --> 4-Maleylacetoacetate (EC 1.13.11.5), encoded by Hgd or ENSG00000113924.
- 4-Maleylacetoacetate => 4-Fumarylacetoacetate in the cytosol. MACACI 4-Maleylacetoacetate --> 4-Fumarylacetoacetate (EC 5.2.1.2), encoded by Gstz1 or ENSG00000100577.
- 4-Fumarylacetoacetate + H2O => Acetoacetate + Fumarate + H in the cytosol. FUMAC 4-Fumarylacetoacetate + H2O --> Acetoacetate + Fumarate (EC 3.7.1.2), encoded by Fah or ENSG00000103876.
- H2O + Oxygen + L-Tyrosine => 3-(4-Hydroxyphenyl)pyruvate + Hydrogen peroxide + Ammonia in the cytosol. TYRTB mitoMap L-Tyrosine + H2O + Oxygen --> 3-(4-Hydroxyphenyl)pyruvate + Ammonia + Hydrogen peroxide, encoded by ENSMUSG00000074141 or ENSG00000104951.

Genes: Got1, ENSG00000120053, ENSMUSG00000074141, ENSG00000104951, Hpd, ENSG00000158104, Hgd, ENSG00000113924, Gstz1, ENSG00000100577, Fah, ENSG00000103876

Subsystem: Tyrosine degradation